Glycerophospholipid metabolism - Streptococcus mutans UA159-FR
KEGG pathway smua00564
Organism: Streptococcus mutans UA159-FR (Prokaryotes > Bacteria > Bacilli > Streptococcus)
The steps and any description are KEGG's general ones. This genome's genes are matched to them by orthology.
Class: Metabolism > Lipid metabolism

## Reactions
Phosphatidate => CDP-diacylglycerol. CTP + Phosphatidate <=> Diphosphate + CDP-diacylglycerol (R01799, EC 2.7.7.41). Catalysed by phosphatidate cytidylyltransferase: cds1 (SMUFR_1555).
1,2-Diacyl-sn-glycerol => Phosphatidate. ATP + 1,2-Diacyl-sn-glycerol <=> ADP + Phosphatidate (R02240, EC 2.7.1.107). Catalysed by diacylglycerol kinase (ATP): SMUFR_1339.
sn-Glycero-3-phosphocholine => sn-Glycerol 3-phosphate + Choline. sn-Glycero-3-phosphocholine + H2O <=> Choline + sn-Glycerol 3-phosphate (R01030, EC 3.1.4.46). Catalysed by glycerophosphoryl diester phosphodiesterase: glpQ (SMUFR_0632).
sn-Glycerol 3-phosphate <=> Glycerone phosphate. sn-Glycerol 3-phosphate + NAD+ <=> Glycerone phosphate + NADH + H+ (R00842, EC 1.1.1.94). Catalysed by glycerol-3-phosphate dehydrogenase (NAD(P)+): gpsA (SMUFR_0272).
1-Acyl-sn-glycerol 3-phosphate => Phosphatidate. Phosphatidate + CoA <=> 1-Acyl-sn-glycerol 3-phosphate + Acyl-CoA (R02241, EC 2.3.1.51). Catalysed by 1-acyl-sn-glycerol-3-phosphate acyltransferase: plsC (SMUFR_0539).
sn-Glycerol 3-phosphate <=> Glycerone phosphate. sn-Glycerol 3-phosphate + NADP+ <=> Glycerone phosphate + NADPH + H+ (R00844, EC 1.1.1.94). Catalysed by glycerol-3-phosphate dehydrogenase (NAD(P)+): gpsA.
sn-Glycerol 3-phosphate => 1-Acyl-sn-glycerol 3-phosphate. Acyl phosphate + sn-Glycerol 3-phosphate <=> 1-Acyl-sn-glycerol 3-phosphate + Orthophosphate (R12241, EC 2.3.1.275). Catalysed by acyl phosphate:glycerol-3-phosphate acyltransferase: SMUFR_1060.
sn-Glycero-3-phosphoethanolamine => Ethanolamine + sn-Glycerol 3-phosphate. sn-Glycero-3-phosphoethanolamine + H2O <=> Ethanolamine + sn-Glycerol 3-phosphate (R01470, EC 3.1.4.46). Catalysed by glycerophosphoryl diester phosphodiesterase: glpQ.
CDP-diacylglycerol => Phosphatidylglycerophosphate. CDP-diacylglycerol + sn-Glycerol 3-phosphate <=> CMP + Phosphatidylglycerophosphate (R01801, EC 2.7.8.5). Catalysed by CDP-diacylglycerol---glycerol-3-phosphate 3-phosphatidyltransferase: pgsA (SMUFR_1865).
Phosphatidylglycerophosphate => Phosphatidylglycerol. Phosphatidylglycerophosphate + H2O <=> Phosphatidylglycerol + Orthophosphate (R02029, EC 3.1.3.27). Catalysed by phosphatidylglycerophosphatase: SMUFR_1571.
Phosphatidylglycerol => Cardiolipin. 2 Phosphatidylglycerol <=> Cardiolipin + Glycerol (R07390, EC 2.7.8.-). Catalysed by cardiolipin synthase A/B: cls (SMUFR_0860).
